One subsystem of NT5045 (franciscozorrilla/melanie_screen_GEMs), a genome-scale metabolic model of an organism or community that the file does not name: 15 reactions and 11 genes.
The model file names no subsystems; reactions are grouped by the subsystem or pathway that their identifiers have in BiGG, VMH, KEGG or MetaCyc, so a group may be only a fragment of its pathway.

reaction | equation | compartment | EC | gene rule | PMID
Acetolactate synthase | H+ + 2 Pyruvate -> (S)-2-Acetolactate + CO2 | cytosol | 2.2.1.6 | NZ_NNSR01000038_1_50 or NZ_NNSR01000038_1_51 or NZ_NNSR01000073_1_31 or (NZ_NNSR01000038_1_50 and NZ_NNSR01000038_1_51) or (NZ_NNSR01000038_1_51 and NZ_NNSR01000073_1_31) | -
Ketol-acid reductoisomerase (2,3-dihydroxy-3-methylbutanoate) | (R)-2,3-Dihydroxy-3-methylbutanoate + Nicotinamide adenine dinucleotide phosphate <-> (S)-2-Acetolactate + H+ + Nicotinamide adenine dinucleotide phosphate - reduced | cytosol | 1.1.1.86 | NZ_NNSR01000038_1_52 | -
Dihydroxy-acid dehydratase (2,3-dihydroxy-3-methylbutanoate) | (R)-2,3-Dihydroxy-3-methylbutanoate -> 3-Methyl-2-oxobutanoate + H2O | cytosol | 4.2.1.9 | NZ_NNSR01000073_1_212 | -
2-isopropylmalate synthase | 3-Methyl-2-oxobutanoate + Acetyl-CoA + H2O -> 3-Carboxy-3-hydroxy-4-methylpentanoate + Coenzyme A + H+ | cytosol | 2.3.3.13 | NZ_NNSR01000052_1_1 | -
2-isopropylmalate hydratase | 2-Isopropylmaleate + H2O <-> 3-Carboxy-3-hydroxy-4-methylpentanoate | cytosol | 4.2.1.33 | NZ_NNSR01000023_1_2 and NZ_NNSR01000023_1_3 | -
Valine transaminase | 2-Oxoglutarate + L-Valine <-> 3-Methyl-2-oxobutanoate + L-Glutamate | cytosol | 2.6.1.6 | NZ_NNSR01000063_1_103 | -
Isoleucine transaminase | 2-Oxoglutarate + L-Isoleucine <-> (S)-3-Methyl-2-oxopentanoate + L-Glutamate | cytosol | 2.6.1.42 | NZ_NNSR01000063_1_103 | -
Leucine transaminase | 2-Oxoglutarate + L-Leucine <-> 4-Methyl-2-oxopentanoate + L-Glutamate | cytosol | 2.6.1.67 | NZ_NNSR01000063_1_103 | -
3-isopropylmalate dehydrogenase | 3-Carboxy-2-hydroxy-4-methylpentanoate + Nicotinamide adenine dinucleotide -> 3-Carboxy-4-methyl-2-oxopentanoate + H+ + Nicotinamide adenine dinucleotide - reduced | cytosol | 1.1.1.85 | NZ_NNSR01000046_1_63 | -
2-Oxo-4-methyl-3-carboxypentanoate decarboxylation | 3-Carboxy-4-methyl-2-oxopentanoate + H+ -> 4-Methyl-2-oxopentanoate + CO2 | cytosol | 1.1.1.85 | none (spontaneous) | -
3-isopropylmalate dehydratase | 3-Carboxy-2-hydroxy-4-methylpentanoate <-> 2-Isopropylmaleate + H2O | cytosol | 4.2.1.33 | NZ_NNSR01000023_1_2 and NZ_NNSR01000023_1_3 | -
L-threonine deaminase | L-Threonine -> 2-Oxobutanoate + Ammonium | cytosol | 4.3.1.19 | NZ_NNSR01000028_1_32 | -
2-aceto-2-hydroxybutanoate synthase | 2-Oxobutanoate + H+ + Pyruvate -> (S)-2-Aceto-2-hydroxybutanoate + CO2 | cytosol | 2.2.1.6 | NZ_NNSR01000038_1_50 or NZ_NNSR01000038_1_51 or (NZ_NNSR01000038_1_50 and NZ_NNSR01000038_1_51) or (NZ_NNSR01000038_1_51 and NZ_NNSR01000073_1_31) | -
Ketol-acid reductoisomerase (2-Acetolactate) | (S)-2-Aceto-2-hydroxybutanoate + H+ + Nicotinamide adenine dinucleotide phosphate - reduced <-> (R)-2,3-Dihydroxy-3-methylpentanoate + Nicotinamide adenine dinucleotide phosphate | cytosol | 1.1.1.86 | NZ_NNSR01000038_1_52 | -
Dihydroxy-acid dehydratase (2,3-dihydroxy-3-methylpentanoate) | (R)-2,3-Dihydroxy-3-methylpentanoate -> (S)-3-Methyl-2-oxopentanoate + H2O | cytosol | 4.2.1.9 | NZ_NNSR01000073_1_212 | -

Genes: NZ_NNSR01000038_1_50, NZ_NNSR01000038_1_51, NZ_NNSR01000073_1_31, NZ_NNSR01000073_1_212, NZ_NNSR01000063_1_103, NZ_NNSR01000046_1_63, NZ_NNSR01000023_1_2, NZ_NNSR01000023_1_3, NZ_NNSR01000052_1_1, NZ_NNSR01000038_1_52, NZ_NNSR01000028_1_32

Subsystem: Valine, leucine, and isoleucine metabolism